miBC2022_Adlercreutzia_murintestinalis_DSM112345-draft (thh32/MiMiC2): glycolysis II (from fructose 6-phosphate)
Organism: an organism or community that the file does not name
17 reactions and 7 genes.

- 2-Phospho-D-glycerate <-> H2O + Phosphoenolpyruvate in the cytosol. 2-phospho-D-glycerate hydro-lyase (phosphoenolpyruvate-forming) (EC 4.2.1.11), encoded by NODE_2_length_128759_cov_15.094683_75521_76810.
- H+ + ADP + Phosphoenolpyruvate -> Pyruvate + ATP in the cytosol. ATP:pyruvate 2-O-phosphotransferase (EC 2.7.1.40), encoded by NODE_12_length_66642_cov_15.469842_35276_33909.
- H+ + Phosphoenolpyruvate + GDP -> Pyruvate + GTP in the cytosol. GTP:pyruvate 2-O-phosphotransferase (EC 2.7.1.40), encoded by NODE_12_length_66642_cov_15.469842_35276_33909.
- H+ + Phosphoenolpyruvate + CDP -> Pyruvate + CTP in the cytosol. CTP:pyruvate 2-O-phosphotransferase (EC 2.7.1.40), encoded by NODE_12_length_66642_cov_15.469842_35276_33909.
- H+ + UDP + Phosphoenolpyruvate -> Pyruvate + UTP in the cytosol. UTP:pyruvate 2-O-phosphotransferase (EC 2.7.1.40), encoded by NODE_12_length_66642_cov_15.469842_35276_33909.
- H+ + Phosphoenolpyruvate + IDP -> Pyruvate + ITP in the cytosol. ITP:pyruvate 2-O-phosphotransferase (EC 2.7.1.40), encoded by NODE_12_length_66642_cov_15.469842_35276_33909.
- H+ + Phosphoenolpyruvate + dADP -> Pyruvate + dATP in the cytosol. dATP:pyruvate 2-O-phosphotransferase (EC 2.7.1.40), encoded by NODE_12_length_66642_cov_15.469842_35276_33909.
- H+ + Phosphoenolpyruvate + dGDP -> Pyruvate + dGTP in the cytosol. dGTP:pyruvate 2-O-phosphotransferase (EC 2.7.1.40), encoded by NODE_12_length_66642_cov_15.469842_35276_33909.
- H+ + Phosphoenolpyruvate + NDP -> Pyruvate + NTP in the cytosol. NTP:pyruvate O2-phosphotransferase (EC 2.7.1.40), encoded by NODE_12_length_66642_cov_15.469842_35276_33909.
- H2O + D-fructose-1,6-bisphosphate -> Phosphate + D-fructose-6-phosphate in the cytosol. D-Fructose-1,6-bisphosphate 1-phosphohydrolase (EC 3.1.3.11), encoded by NODE_3_length_125687_cov_15.087445_14899_12986.
- Glyceraldehyde3-phosphate <-> Glycerone-phosphate in the cytosol. D-glyceraldehyde-3-phosphate aldose-ketose-isomerase (EC 5.3.1.1), encoded by NODE_15_length_57909_cov_14.628095_54945_55706.
- Phosphate + NAD + Glyceraldehyde3-phosphate <-> H+ + NADH + 1,3-Bisphospho-D-glycerate in the cytosol. D-Glyceraldehyde-3-phosphate:NAD+ oxidoreductase(phosphorylating) (EC 1.2.1.12), encoded by NODE_15_length_57909_cov_14.628095_52556_53545.
- ATP + 3-Phosphoglycerate <-> ADP + 1,3-Bisphospho-D-glycerate in the cytosol. ATP:3-phospho-D-glycerate 1-phosphotransferase (EC 2.7.2.3), encoded by NODE_15_length_57909_cov_14.628095_53759_54925.
- 2-Phospho-D-glycerate <-> 3-Phosphoglycerate in the cytosol. 2-Phospho-D-glycerate 2,3-phosphomutase (EC 5.4.2.12), encoded by NODE_15_length_57909_cov_14.628095_55764_57290.
- 3-Phospho-D-erythronate <-> H2O + Phosphoenol-4-deoxy-3-tetrulosonate in the cytosol. 3-Phospho-D-erythronate hydro-lyase (EC 4.2.1.11), encoded by NODE_2_length_128759_cov_15.094683_75521_76810.
- H2O + 1,6-di-O-phosphonato-beta-D-fructofuranose -> Phosphate + 6-O-phosphonato-beta-D-fructofuranose in the cytosol. beta-D-Fructose 1,6-bisphosphate 1-phosphohydrolase (EC 3.1.3.11), encoded by NODE_3_length_125687_cov_15.087445_14899_12986.
- H2O + 1,6-di-O-phosphonato-beta-D-fructofuranose -> Phosphate + D-fructose-6-phosphate in the cytosol. Fructose-bisphosphatase (EC 3.1.3.11), encoded by NODE_3_length_125687_cov_15.087445_14899_12986.

Genes: NODE_12_length_66642_cov_15.469842_35276_33909, NODE_2_length_128759_cov_15.094683_75521_76810, NODE_3_length_125687_cov_15.087445_14899_12986, NODE_15_length_57909_cov_14.628095_54945_55706, NODE_15_length_57909_cov_14.628095_52556_53545, NODE_15_length_57909_cov_14.628095_53759_54925, NODE_15_length_57909_cov_14.628095_55764_57290